A KEGG organism pathway
Organism: Desulfosarcina widdelii (Prokaryotes > Bacteria > Thermodesulfobacteriota > Desulfosarcina) (part 1 of 2)
Projected from a reference pathway through KEGG orthologs, so not all of it need apply to this organism.

Reaction sequence 1
1) Pyruvate <=> (S)-2-Acetolactate. (S)-2-Acetolactate + CO2 <=> 2 Pyruvate (R00226, EC 2.2.1.6). Catalysed by acetolactate synthase I/II/III large subunit: ilvB-2 (DSCW_14700); acetolactate synthase I/III small subunit: ilvN (DSCW_14710).
2) (S)-2-Acetolactate <=> 3-Hydroxy-3-methyl-2-oxobutanoic acid (R05071, EC 1.1.1.86). Catalysed by ketol-acid reductoisomerase: DSCW_14720.
3) 3-Hydroxy-3-methyl-2-oxobutanoic acid <=> (R)-2,3-Dihydroxy-3-methylbutanoate. (R)-2,3-Dihydroxy-3-methylbutanoate + NADP+ <=> 3-Hydroxy-3-methyl-2-oxobutanoic acid + NADPH + H+ (R04440, EC 1.1.1.86). Catalysed by ketol-acid reductoisomerase: DSCW_14720.
- Alternative to steps 2-3: (S)-2-Acetolactate => (R)-2,3-Dihydroxy-3-methylbutanoate. (R)-2,3-Dihydroxy-3-methylbutanoate + NADP+ <=> (S)-2-Acetolactate + NADPH + H+ (R04439, EC 1.1.1.86). Catalysed by ketol-acid reductoisomerase: DSCW_14720.
4) (R)-2,3-Dihydroxy-3-methylbutanoate <=> 3-Methyl-2-oxobutanoic acid. (R)-2,3-Dihydroxy-3-methylbutanoate <=> 3-Methyl-2-oxobutanoic acid + H2O (R04441, EC 4.2.1.9). Catalysed by dihydroxy-acid dehydratase: ilvD (DSCW_14690).
5) 3-Methyl-2-oxobutanoic acid <=> L-Valine. L-Valine + 2-Oxoglutarate <=> 3-Methyl-2-oxobutanoic acid + L-Glutamate (R01214, EC 2.6.1.42). Catalysed by branched-chain amino acid aminotransferase: ilvK (DSCW_42620), DSCW_61970.
6) New starting compound: 2-Oxobutanoate <=> (S)-2-Aceto-2-hydroxybutanoate. Pyruvate + 2-Oxobutanoate <=> (S)-2-Aceto-2-hydroxybutanoate + CO2 (R08648, EC 2.2.1.6). Catalysed by acetolactate synthase I/II/III large subunit: ilvB-2; acetolactate synthase I/III small subunit: ilvN.
7) (S)-2-Aceto-2-hydroxybutanoate <=> (R)-3-Hydroxy-3-methyl-2-oxopentanoate (R05069, EC 1.1.1.86). Catalysed by ketol-acid reductoisomerase: DSCW_14720.
8) (R)-3-Hydroxy-3-methyl-2-oxopentanoate <=> (R)-2,3-Dihydroxy-3-methylpentanoate. (R)-2,3-Dihydroxy-3-methylpentanoate + NADP+ <=> (R)-3-Hydroxy-3-methyl-2-oxopentanoate + NADPH + H+ (R05068, EC 1.1.1.86). Catalysed by ketol-acid reductoisomerase: DSCW_14720.
9) (R)-2,3-Dihydroxy-3-methylpentanoate <=> (S)-3-Methyl-2-oxopentanoic acid. (R)-2,3-Dihydroxy-3-methylpentanoate <=> (S)-3-Methyl-2-oxopentanoic acid + H2O (R05070, EC 4.2.1.9). Catalysed by dihydroxy-acid dehydratase: ilvD.
10) (S)-3-Methyl-2-oxopentanoic acid <=> L-Isoleucine. L-Isoleucine + 2-Oxoglutarate <=> (S)-3-Methyl-2-oxopentanoic acid + L-Glutamate (R02199, EC 2.6.1.42). Catalysed by branched-chain amino acid aminotransferase: ilvK, DSCW_61970.

Reaction sequence 2
1) 5-Phospho-alpha-D-ribose 1-diphosphate <=> 1-(5-Phospho-D-ribosyl)-ATP. 1-(5-Phospho-D-ribosyl)-ATP + Diphosphate <=> ATP + 5-Phospho-alpha-D-ribose 1-diphosphate (R01071, EC 2.4.2.17). Catalysed by ATP phosphoribosyltransferase: hisG_1 (DSCW_41710), hisG_2 (DSCW_56710).
2) 1-(5-Phospho-D-ribosyl)-ATP <=> Phosphoribosyl-AMP. 1-(5-Phospho-D-ribosyl)-ATP + H2O <=> Phosphoribosyl-AMP + Diphosphate (R04035, EC 3.6.1.31). Catalysed by phosphoribosyl-ATP pyrophosphohydrolase: hisE (DSCW_56700).
3) Phosphoribosyl-AMP <=> 5-(5-Phospho-D-ribosylaminoformimino)-1-(5-phosphoribosyl)-imidazole-4-carboxamide. Phosphoribosyl-AMP + H2O <=> 5-(5-Phospho-D-ribosylaminoformimino)-1-(5-phosphoribosyl)-imidazole-4-carboxamide (R04037, EC 3.5.4.19). Catalysed by phosphoribosyl-AMP cyclohydrolase: hisI (DSCW_41720).
4) 5-(5-Phospho-D-ribosylaminoformimino)-1-(5-phosphoribosyl)-imidazole-4-carboxamide <=> N-(5'-Phospho-D-1'-ribulosylformimino)-5-amino-1-(5''-phospho-D-ribosyl)-4-imidazolecarboxamide (R04640, EC 5.3.1.16). Catalysed by phosphoribosylformimino-5-aminoimidazole carboxamide ribotide isomerase: DSCW_01980.
5) N-(5'-Phospho-D-1'-ribulosylformimino)-5-amino-1-(5''-phospho-D-ribosyl)-4-imidazolecarboxamide <=> D-erythro-1-(Imidazol-4-yl)glycerol 3-phosphate. N-(5'-Phospho-D-1'-ribulosylformimino)-5-amino-1-(5''-phospho-D-ribosyl)-4-imidazolecarboxamide + L-Glutamine <=> D-erythro-1-(Imidazol-4-yl)glycerol 3-phosphate + 1-(5'-Phosphoribosyl)-5-amino-4-imidazolecarboxamide + L-Glutamate (R04558, EC 4.3.2.10). Catalysed by imidazole glycerol-phosphate synthase: DSCW_13020.
6) D-erythro-1-(Imidazol-4-yl)glycerol 3-phosphate <=> 3-(Imidazol-4-yl)-2-oxopropyl phosphate. D-erythro-1-(Imidazol-4-yl)glycerol 3-phosphate <=> 3-(Imidazol-4-yl)-2-oxopropyl phosphate + H2O (R03457, EC 4.2.1.19). Catalysed by imidazoleglycerol-phosphate dehydratase: hisB (DSCW_14590).
7) 3-(Imidazol-4-yl)-2-oxopropyl phosphate <=> L-Histidinol phosphate. L-Histidinol phosphate + 2-Oxoglutarate <=> 3-(Imidazol-4-yl)-2-oxopropyl phosphate + L-Glutamate (R03243, EC 2.6.1.9). Catalysed by histidinol-phosphate aminotransferase: hisC2 (DSCW_12420).
8) L-Histidinol phosphate <=> L-Histidinol. L-Histidinol phosphate + H2O <=> L-Histidinol + Orthophosphate (R03013, EC 3.1.3.15). Catalysed by histidinol-phosphatase (PHP family): hisK_1 (DSCW_15660), hisK_2 (DSCW_47780).
9) L-Histidinol <=> L-Histidinal. L-Histidinol + NAD+ <=> L-Histidinal + NADH + H+ (R03012, EC 1.1.1.23). Catalysed by histidinol dehydrogenase: hisD (DSCW_25640).
10) L-Histidinal <=> L-Histidine. L-Histidinal + H2O + NAD+ <=> L-Histidine + NADH + H+ (R01163, EC 1.1.1.23). Catalysed by histidinol dehydrogenase: hisD.

Reaction sequence 3
1) L-Aspartate <=> 4-Phospho-L-aspartate. ATP + L-Aspartate <=> ADP + 4-Phospho-L-aspartate (R00480, EC 2.7.2.4). Catalysed by aspartate kinase: DSCW_10290, DSCW_15520, ask (DSCW_25310).
2) 4-Phospho-L-aspartate <=> L-Aspartate 4-semialdehyde. L-Aspartate 4-semialdehyde + Orthophosphate + NADP+ <=> 4-Phospho-L-aspartate + NADPH + H+ (R02291, EC 1.2.1.11). Catalysed by aspartate-semialdehyde dehydrogenase: asd_1 (DSCW_28910), asd_2 (DSCW_29860).
3) L-Aspartate 4-semialdehyde <=> (2S,4S)-4-Hydroxy-2,3,4,5-tetrahydrodipicolinate. L-Aspartate 4-semialdehyde + Pyruvate <=> (2S,4S)-4-Hydroxy-2,3,4,5-tetrahydrodipicolinate + H2O (R10147, EC 4.3.3.7). Catalysed by 4-hydroxy-tetrahydrodipicolinate synthase: dapA (DSCW_41370).
4) (2S,4S)-4-Hydroxy-2,3,4,5-tetrahydrodipicolinate <=> 2,3,4,5-Tetrahydrodipicolinate. 2,3,4,5-Tetrahydrodipicolinate + NAD+ + H2O <=> (2S,4S)-4-Hydroxy-2,3,4,5-tetrahydrodipicolinate + NADH + H+ (R04198, EC 1.17.1.8). Catalysed by 4-hydroxy-tetrahydrodipicolinate reductase: DSCW_12540. Alternatively: 2,3,4,5-Tetrahydrodipicolinate + NADP+ + H2O <=> (2S,4S)-4-Hydroxy-2,3,4,5-tetrahydrodipicolinate + NADPH + H+ (R04199, EC 1.17.1.8). Catalysed by 4-hydroxy-tetrahydrodipicolinate reductase: DSCW_12540.
5) 2,3,4,5-Tetrahydrodipicolinate <=> LL-2,6-Diaminoheptanedioate. LL-2,6-Diaminoheptanedioate + 2-Oxoglutarate <=> 2,3,4,5-Tetrahydrodipicolinate + L-Glutamate + H2O (R07613, EC 2.6.1.83). Catalysed by LL-diaminopimelate aminotransferase: DSCW_66450.
6) LL-2,6-Diaminoheptanedioate <=> meso-2,6-Diaminoheptanedioate (R02735, EC 5.1.1.7). Catalysed by diaminopimelate epimerase: dapF (DSCW_01790).
7) meso-2,6-Diaminoheptanedioate <=> L-Lysine. meso-2,6-Diaminoheptanedioate <=> L-Lysine + CO2 (R00451, EC 4.1.1.20). Catalysed by diaminopimelate decarboxylase: lysA-1 (DSCW_40710), DSCW_66440.

Reaction sequence 4
1) Phosphoenolpyruvate + D-Erythrose 4-phosphate <=> 2-Dehydro-3-deoxy-D-arabino-heptonate 7-phosphate. Phosphoenolpyruvate + D-Erythrose 4-phosphate + H2O <=> 2-Dehydro-3-deoxy-D-arabino-heptonate 7-phosphate + Orthophosphate (R01826, EC 2.5.1.54). Catalysed by 3-deoxy-7-phosphoheptulonate synthase: DSCW_07700, aroF-1 (DSCW_45640); 3-deoxy-7-phosphoheptulonate synthase: DSCW_08260.
2) 2-Dehydro-3-deoxy-D-arabino-heptonate 7-phosphate <=> 3-Dehydroquinate. 2-Dehydro-3-deoxy-D-arabino-heptonate 7-phosphate <=> 3-Dehydroquinate + Orthophosphate (R03083, EC 4.2.3.4). Catalysed by 3-dehydroquinate synthase: aroB (DSCW_63300).
3) 3-Dehydroquinate <=> 3-Dehydroshikimate. 3-Dehydroquinate <=> 3-Dehydroshikimate + H2O (R03084, EC 4.2.1.10). Catalysed by 3-dehydroquinate dehydratase II: aroQ (DSCW_02300).
4) 3-Dehydroshikimate <=> Shikimate. Shikimate + NADP+ <=> 3-Dehydroshikimate + NADPH + H+ (R02413, EC 1.1.1.25). Catalysed by shikimate dehydrogenase: aroE_1 (DSCW_36970), aroE_2 (DSCW_42090).
5) Shikimate <=> Shikimate 3-phosphate. ATP + Shikimate <=> ADP + Shikimate 3-phosphate (R02412, EC 2.7.1.71). Catalysed by shikimate kinase: aroK-2 (DSCW_29230), aroK (DSCW_36950).
6) Shikimate 3-phosphate <=> 5-O-(1-Carboxyvinyl)-3-phosphoshikimate. Phosphoenolpyruvate + Shikimate 3-phosphate <=> Orthophosphate + 5-O-(1-Carboxyvinyl)-3-phosphoshikimate (R03460, EC 2.5.1.19). Catalysed by 3-phosphoshikimate 1-carboxyvinyltransferase: aroA2 (DSCW_36960).
7) 5-O-(1-Carboxyvinyl)-3-phosphoshikimate <=> Chorismate. 5-O-(1-Carboxyvinyl)-3-phosphoshikimate <=> Chorismate + Orthophosphate (R01714, EC 4.2.3.5). Catalysed by chorismate synthase: aroC (DSCW_36930).

Reaction sequence 5
1) Chorismate <=> Anthranilate. Chorismate + Ammonia <=> Anthranilate + Pyruvate + H2O (R00985, EC 4.1.3.27). Catalysed by anthranilate synthase component I: trpE (DSCW_24750); anthranilate synthase component II: DSCW_24740. Alternatively: Chorismate + L-Glutamine <=> Anthranilate + Pyruvate + L-Glutamate (R00986, EC 4.1.3.27). Catalysed by anthranilate synthase component I: trpE; anthranilate synthase component II: DSCW_24740.
2) Anthranilate <=> N-(5-Phospho-D-ribosyl)anthranilate. N-(5-Phospho-D-ribosyl)anthranilate + Diphosphate <=> Anthranilate + 5-Phospho-alpha-D-ribose 1-diphosphate (R01073, EC 2.4.2.18). Catalysed by anthranilate phosphoribosyltransferase: trpD (DSCW_24730).
3) N-(5-Phospho-D-ribosyl)anthranilate <=> 1-(2-Carboxyphenylamino)-1-deoxy-D-ribulose 5-phosphate (R03509, EC 5.3.1.24). Catalysed by phosphoribosylanthranilate isomerase: trpF_1 (DSCW_10980), trpF_2 (DSCW_24710).
4) 1-(2-Carboxyphenylamino)-1-deoxy-D-ribulose 5-phosphate <=> Indoleglycerol phosphate. 1-(2-Carboxyphenylamino)-1-deoxy-D-ribulose 5-phosphate <=> Indoleglycerol phosphate + CO2 + H2O (R03508, EC 4.1.1.48). Catalysed by indole-3-glycerol phosphate synthase: trpC (DSCW_24720).
5) Indoleglycerol phosphate <=> L-Tryptophan. L-Serine + Indoleglycerol phosphate <=> L-Tryptophan + D-Glyceraldehyde 3-phosphate + H2O (R02722, EC 4.2.1.20). Catalysed by tryptophan synthase alpha chain: trpA (DSCW_60750); tryptophan synthase beta chain: trpB (DSCW_60740); tryptophan synthase beta chain: trpB-2 (DSCW_45960).

Reaction sequence 6
1) Acetyl-CoA + Oxaloacetate <=> Citrate. Citrate + CoA <=> Acetyl-CoA + H2O + Oxaloacetate (R00351, EC 2.3.3.1, 2.3.3.5). Catalysed by citrate synthase: gltA (DSCW_24870), DSCW_47350.
2) Citrate <=> cis-Aconitate. Citrate <=> cis-Aconitate + H2O (R01325, EC 4.2.1.3). Catalysed by aconitate hydratase: acoA_2 (DSCW_10830).
3) cis-Aconitate <=> Isocitrate. Isocitrate <=> cis-Aconitate + H2O (R01900, EC 4.2.1.3). Catalysed by aconitate hydratase: acoA_2.
4) Isocitrate <=> Glyoxylate. Isocitrate <=> Succinate + Glyoxylate (R00479, EC 4.1.3.1). Catalysed by isocitrate/methylisocitrate lyase: DSCW_20600.
5) Acetyl-CoA + Glyoxylate <=> (S)-Malate. (S)-Malate + CoA <=> Acetyl-CoA + H2O + Glyoxylate (R00472, EC 2.3.3.9). Catalysed by malate synthase: DSCW_20590.
6) (S)-Malate <=> Oxaloacetate. (S)-Malate + NAD+ <=> Oxaloacetate + NADH + H+ (R00342, EC 1.1.1.37). Catalysed by malate dehydrogenase: mdh (DSCW_09970).

Reaction sequence 7
1) L-Aspartate <=> 4-Phospho-L-aspartate. Reaction R00480 (DSCW_10290, DSCW_15520, ask), as in step 1 of reaction sequence 3.
2) 4-Phospho-L-aspartate <=> L-Aspartate 4-semialdehyde. Reaction R02291 (asd_1, asd_2), as in step 2 of reaction sequence 3.
3) L-Aspartate 4-semialdehyde <=> L-Homoserine. L-Homoserine + NAD+ <=> L-Aspartate 4-semialdehyde + NADH + H+ (R01773, EC 1.1.1.3). Catalysed by homoserine dehydrogenase: DSCW_20550. Alternatively: L-Homoserine + NADP+ <=> L-Aspartate 4-semialdehyde + NADPH + H+ (R01775, EC 1.1.1.3). Catalysed by homoserine dehydrogenase: DSCW_20550.
4) L-Homoserine <=> O-Phospho-L-homoserine. ATP + L-Homoserine <=> ADP + O-Phospho-L-homoserine (R01771, EC 2.7.1.39). Catalysed by phosphoserine / homoserine phosphotransferase: thrH (DSCW_20540).
5) O-Phospho-L-homoserine <=> L-Threonine. O-Phospho-L-homoserine + H2O <=> L-Threonine + Orthophosphate (R01466, EC 4.2.3.1). Catalysed by threonine synthase: thrC (DSCW_25360), DSCW_30510.

Reaction sequence 8
1) L-Valine <=> 3-Methyl-2-oxobutanoic acid. Reaction R01214 (ilvK, DSCW_61970), as in step 5 of reaction sequence 1.
2) 3-Methyl-2-oxobutanoic acid <=> 2-Dehydropantoate. 5,10-Methylenetetrahydrofolate + 3-Methyl-2-oxobutanoic acid + H2O <=> Tetrahydrofolate + 2-Dehydropantoate (R01226, EC 2.1.2.11). Catalysed by 3-methyl-2-oxobutanoate hydroxymethyltransferase: panB_1 (DSCW_06590), panB_2 (DSCW_13790), panB_3 (DSCW_44280), panB_4 (DSCW_53360).
3) 2-Dehydropantoate <=> (R)-Pantoate. (R)-Pantoate + NADP+ <=> 2-Dehydropantoate + NADPH + H+ (R02472, EC 1.1.1.169). Catalysed by 2-dehydropantoate 2-reductase: DSCW_02640, DSCW_14420, DSCW_43920, panE_1 (DSCW_44290), DSCW_52300, panE_2 (DSCW_53350), DSCW_59100.
4) New starting compound: L-Aspartate <=> beta-Alanine. L-Aspartate <=> beta-Alanine + CO2 (R00489, EC 4.1.1.11). Catalysed by aspartate 1-decarboxylase: panD_1 (DSCW_04610), panD_2 (DSCW_53340).
5) (R)-Pantoate + beta-Alanine <=> Pantothenate. ATP + (R)-Pantoate + beta-Alanine <=> AMP + Diphosphate + Pantothenate (R02473, EC 6.3.2.1). Catalysed by pantoate--beta-alanine ligase: panC_1 (DSCW_04630), panC_2 (DSCW_35110), panC_3 (DSCW_52290), panC_4 (DSCW_53330).

Reaction sequence 9
1) 3-Methyl-2-oxobutanoic acid + Acetyl-CoA <=> alpha-Isopropylmalate. alpha-Isopropylmalate + CoA <=> Acetyl-CoA + 3-Methyl-2-oxobutanoic acid + H2O (R01213, EC 2.3.3.13). Catalysed by 2-isopropylmalate synthase: DSCW_14730, leuA_1 (DSCW_14740).
2) alpha-Isopropylmalate <=> (2R,3S)-3-Isopropylmalate. alpha-Isopropylmalate <=> 2-Isopropylmaleate + H2O (R03968, EC 4.2.1.33). Catalysed by 3-isopropylmalate/(R)-2-methylmalate dehydratase large subunit: leuC (DSCW_21010); 3-isopropylmalate/(R)-2-methylmalate dehydratase small subunit: leuD (DSCW_21020). Then: (2R,3S)-3-Isopropylmalate <=> 2-Isopropylmaleate + H2O (R04001, EC 4.2.1.33). Catalysed by 3-isopropylmalate/(R)-2-methylmalate dehydratase large subunit: leuC; 3-isopropylmalate/(R)-2-methylmalate dehydratase small subunit: leuD.
3) (2R,3S)-3-Isopropylmalate => 4-Methyl-2-oxopentanoate. (2R,3S)-3-Isopropylmalate + NAD+ <=> (2S)-2-Isopropyl-3-oxosuccinate + NADH + H+ (R04426, EC 1.1.1.85). Catalysed by 3-isopropylmalate dehydrogenase: leuB_1 (DSCW_05770), leuB_2 (DSCW_17440). Then: 4-Methyl-2-oxopentanoate + CO2 <=> (2S)-2-Isopropyl-3-oxosuccinate (R01652). Non-enzymatic.

Reaction sequence 10
1) D-Glucose 1-phosphate <=> dTDP-glucose. dTTP + D-Glucose 1-phosphate <=> Diphosphate + dTDP-glucose (R02328, EC 2.7.7.24). Catalysed by glucose-1-phosphate thymidylyltransferase: DSCW_04290.
2) dTDP-glucose <=> dTDP-4-oxo-6-deoxy-D-glucose. dTDP-glucose <=> dTDP-4-oxo-6-deoxy-D-glucose + H2O (R06513, EC 4.2.1.46). Catalysed by dTDP-glucose 4,6-dehydratase: rmlB (DSCW_04350).
3) dTDP-4-oxo-6-deoxy-D-glucose <=> dTDP-4-dehydro-beta-L-rhamnose (R06514, EC 5.1.3.13). Catalysed by dTDP-4-dehydrorhamnose 3,5-epimerase: DSCW_04320, DSCW_50880.
4) dTDP-4-dehydro-beta-L-rhamnose <=> dTDP-L-rhamnose. dTDP-L-rhamnose + NADP+ <=> dTDP-4-dehydro-beta-L-rhamnose + NADPH + H+ (R02777, EC 1.1.1.133). Catalysed by dTDP-4-dehydrorhamnose reductase: DSCW_04340, DSCW_44770.

Reaction sequence 11
1) Siroheme <=> 12,18-Didecarboxysiroheme. Siroheme <=> 12,18-Didecarboxysiroheme + 2 CO2 (R12000, EC 4.1.1.111). Catalysed by siroheme decarboxylase: DSCW_23860, DSCW_47620.
2) 12,18-Didecarboxysiroheme <=> Fe-coproporphyrin III (R12001). Catalysed by Fe-coproporphyrin III synthase: DSCW_34300, ahbC (DSCW_66750).
3) Fe-coproporphyrin III <=> Heme. Fe-coproporphyrin III + 2 S-Adenosyl-L-methionine <=> Heme + 2 CO2 + 2 5'-Deoxyadenosine + 2 L-Methionine (R12002, EC 1.3.98.6). Catalysed by AdoMet-dependent heme synthase: DSCW_66730.

Reaction sequence 12
1) L-Serine <=> O-Acetyl-L-serine. L-Serine + Acetyl-CoA <=> O-Acetyl-L-serine + CoA (R00586, EC 2.3.1.30). Catalysed by serine O-acetyltransferase: DSCW_62750.
2) O-Acetyl-L-serine + Hydrogen sulfide <=> L-Cysteine. O-Acetyl-L-serine + Hydrogen sulfide <=> L-Cysteine + Acetate (R00897, EC 2.5.1.47). Catalysed by cysteine synthase: cysK (DSCW_62760).

Reaction sequence 13 (genes listed for only part of it)
1) GTP <=> 2,5-Diamino-6-(5-phospho-D-ribosylamino)pyrimidin-4(3H)-one. GTP + 4 H2O <=> Formate + 2,5-Diamino-6-(5-phospho-D-ribosylamino)pyrimidin-4(3H)-one + 2 Orthophosphate (R00425, EC 3.5.4.25). Catalysed by 3,4-dihydroxy 2-butanone 4-phosphate synthase / GTP cyclohydrolase II: ribA (DSCW_38440).
2) 2,5-Diamino-6-(5-phospho-D-ribosylamino)pyrimidin-4(3H)-one <=> 5-Amino-6-(5'-phosphoribosylamino)uracil. 2,5-Diamino-6-(5-phospho-D-ribosylamino)pyrimidin-4(3H)-one + H2O <=> 5-Amino-6-(5'-phosphoribosylamino)uracil + Ammonia (R03459, EC 3.5.4.26). Catalysed by diaminohydroxyphosphoribosylaminopyrimidine deaminase / 5-amino-6-(5-phosphoribosylamino)uracil reductase: DSCW_38420.
3) 5-Amino-6-(5'-phosphoribosylamino)uracil <=> 5-Amino-6-(5'-phospho-D-ribitylamino)uracil. 5-Amino-6-(5'-phospho-D-ribitylamino)uracil + NADP+ <=> 5-Amino-6-(5'-phosphoribosylamino)uracil + NADPH + H+ (R03458, EC 1.1.1.193). Catalysed by diaminohydroxyphosphoribosylaminopyrimidine deaminase / 5-amino-6-(5-phosphoribosylamino)uracil reductase: DSCW_38420.
4) 5-Amino-6-(5'-phospho-D-ribitylamino)uracil <=> 5-Amino-6-(1-D-ribitylamino)uracil. Reaction R07280. No gene is listed for this step.
5) New starting compound: D-Ribulose 5-phosphate <=> L-3,4-Dihydroxybutan-2-one 4-phosphate. D-Ribulose 5-phosphate <=> L-3,4-Dihydroxybutan-2-one 4-phosphate + Formate (R07281, EC 4.1.99.12). Catalysed by 3,4-dihydroxy 2-butanone 4-phosphate synthase / GTP cyclohydrolase II: ribA.
6) 5-Amino-6-(1-D-ribitylamino)uracil + L-3,4-Dihydroxybutan-2-one 4-phosphate <=> 6,7-Dimethyl-8-(D-ribityl)lumazine. 5-Amino-6-(1-D-ribitylamino)uracil + L-3,4-Dihydroxybutan-2-one 4-phosphate <=> 6,7-Dimethyl-8-(D-ribityl)lumazine + 2 H2O + Orthophosphate (R04457, EC 2.5.1.78). Catalysed by 6,7-dimethyl-8-ribityllumazine synthase: DSCW_38450.
7) 6,7-Dimethyl-8-(D-ribityl)lumazine <=> Riboflavin. 2 6,7-Dimethyl-8-(D-ribityl)lumazine <=> Riboflavin + 5-Amino-6-(1-D-ribitylamino)uracil (R00066, EC 2.5.1.9). Catalysed by riboflavin synthase: ribE (DSCW_38430).
8) Riboflavin <=> FMN. ATP + Riboflavin <=> ADP + FMN (R00549, EC 2.7.1.26). Catalysed by riboflavin kinase / FMN adenylyltransferase: ribF (DSCW_02500).
9) FMN <=> FAD. ATP + FMN <=> Diphosphate + FAD (R00161, EC 2.7.7.2). Catalysed by riboflavin kinase / FMN adenylyltransferase: ribF.

Reaction sequence 14 (genes listed for only part of it)
1) L-Glutamate <=> L-Glutamyl-tRNA(Glu). tRNA(Glu) + L-Glutamate + ATP <=> L-Glutamyl-tRNA(Glu) + Diphosphate + AMP (R05578, EC 6.1.1.17). Catalysed by glutamyl-tRNA synthetase: gltX (DSCW_38320).
2) L-Glutamyl-tRNA(Glu) <=> (S)-4-Amino-5-oxopentanoate. L-Glutamyl-tRNA(Glu) + NADPH + H+ <=> (S)-4-Amino-5-oxopentanoate + tRNA(Glu) + NADP+ (R04109, EC 1.2.1.70). Catalysed by glutamyl-tRNA reductase: hemA (DSCW_39590).
3) (S)-4-Amino-5-oxopentanoate <=> 5-Aminolevulinate. 5-Aminolevulinate <=> (S)-4-Amino-5-oxopentanoate (R02272, EC 5.4.3.8). Catalysed by glutamate-1-semialdehyde 2,1-aminomutase: hemL2 (DSCW_00110), DSCW_47460, DSCW_65440.
4) 5-Aminolevulinate <=> Porphobilinogen. 2 5-Aminolevulinate <=> Porphobilinogen + 2 H2O (R00036, EC 4.2.1.24). Catalysed by porphobilinogen synthase: hemB (DSCW_66740).
5) Porphobilinogen <=> Hydroxymethylbilane. 4 Porphobilinogen + H2O <=> Hydroxymethylbilane + 4 Ammonia (R00084, EC 2.5.1.61). Catalysed by hydroxymethylbilane synthase: hemC (DSCW_64470).
6) Hydroxymethylbilane <=> Uroporphyrinogen III. Hydroxymethylbilane <=> Uroporphyrinogen III + H2O (R03165, EC 4.2.1.75). Catalysed by uroporphyrinogen III methyltransferase / synthase: hemD (DSCW_64460).
7) Uroporphyrinogen III <=> Coproporphyrinogen III. Uroporphyrinogen III <=> Coproporphyrinogen III + 4 CO2 (R03197, EC 4.1.1.37). Catalysed by uroporphyrinogen decarboxylase: DSCW_26210.
8) Coproporphyrinogen III <=> Protoporphyrinogen IX. Reaction R03220 or R06895. No gene is listed for this step.
9) Protoporphyrinogen IX <=> Protoporphyrin. Protoporphyrinogen IX + 3 Oxygen <=> Protoporphyrin + 3 Hydrogen peroxide (R03222, EC 1.3.3.4). Catalysed by protoporphyrinogen/coproporphyrinogen III oxidase: DSCW_26300.
10) Protoporphyrin <=> Heme. Reaction R00310. No gene is listed for this step.

Reaction sequence 15 (genes listed for only part of it)
1) D-Glyceraldehyde 3-phosphate + Pyruvate <=> 1-Deoxy-D-xylulose 5-phosphate. Pyruvate + D-Glyceraldehyde 3-phosphate <=> 1-Deoxy-D-xylulose 5-phosphate + CO2 (R05636, EC 2.2.1.7). Catalysed by 1-deoxy-D-xylulose-5-phosphate synthase: dxs1 (DSCW_09800).
2) 1-Deoxy-D-xylulose 5-phosphate <=> 2-C-Methyl-D-erythritol 4-phosphate. 2-C-Methyl-D-erythritol 4-phosphate + NADP+ <=> 1-Deoxy-D-xylulose 5-phosphate + NADPH + H+ (R05688, EC 1.1.1.267). Catalysed by 1-deoxy-D-xylulose-5-phosphate reductoisomerase: dxr (DSCW_67090).
3) 2-C-Methyl-D-erythritol 4-phosphate <=> 4-(Cytidine 5'-diphospho)-2-C-methyl-D-erythritol. 2-C-Methyl-D-erythritol 4-phosphate + CTP <=> 4-(Cytidine 5'-diphospho)-2-C-methyl-D-erythritol + Diphosphate (R05633, EC 2.7.7.60). Catalysed by 2-C-methyl-D-erythritol 4-phosphate cytidylyltransferase: ispD (DSCW_14530).
4) 4-(Cytidine 5'-diphospho)-2-C-methyl-D-erythritol <=> 2-Phospho-4-(cytidine 5'-diphospho)-2-C-methyl-D-erythritol. 4-(Cytidine 5'-diphospho)-2-C-methyl-D-erythritol + ATP <=> 2-Phospho-4-(cytidine 5'-diphospho)-2-C-methyl-D-erythritol + ADP (R05634, EC 2.7.1.148). Catalysed by 4-diphosphocytidyl-2-C-methyl-D-erythritol kinase: ispE (DSCW_24190).
5) 2-Phospho-4-(cytidine 5'-diphospho)-2-C-methyl-D-erythritol <=> 2-C-Methyl-D-erythritol 2,4-cyclodiphosphate. 2-Phospho-4-(cytidine 5'-diphospho)-2-C-methyl-D-erythritol <=> 2-C-Methyl-D-erythritol 2,4-cyclodiphosphate + CMP (R05637, EC 4.6.1.12). Catalysed by 2-C-methyl-D-erythritol 2,4-cyclodiphosphate synthase: ispF (DSCW_10010).
6) 2-C-Methyl-D-erythritol 2,4-cyclodiphosphate <=> 1-Hydroxy-2-methyl-2-butenyl 4-diphosphate. 2-C-Methyl-D-erythritol 2,4-cyclodiphosphate + 2 Reduced ferredoxin <=> 1-Hydroxy-2-methyl-2-butenyl 4-diphosphate + H2O + 2 Oxidized ferredoxin (R08689, EC 1.17.7.1). Catalysed by (E)-4-hydroxy-3-methylbut-2-enyl-diphosphate synthase: ispG (DSCW_38480). Alternatively: 1-Hydroxy-2-methyl-2-butenyl 4-diphosphate + H2O + Oxidized flavodoxin <=> 2-C-Methyl-D-erythritol 2,4-cyclodiphosphate + Reduced flavodoxin (R10859, EC 1.17.7.3). Catalysed by (E)-4-hydroxy-3-methylbut-2-enyl-diphosphate synthase: ispG.
7) 1-Hydroxy-2-methyl-2-butenyl 4-diphosphate <=> Isopentenyl diphosphate. Reaction R05884. No gene is listed for this step.
8) Isopentenyl diphosphate <=> Dimethylallyl diphosphate. Reaction R01123. No gene is listed for this step.

Reaction sequence 16 (genes listed for only part of it)
1) L-Glutamyl-tRNA(Glu) <=> (S)-4-Amino-5-oxopentanoate. Reaction R04109 (hemA), as in step 2 of reaction sequence 14.
2) (S)-4-Amino-5-oxopentanoate <=> 5-Aminolevulinate. Reaction R02272 (hemL2, DSCW_47460, DSCW_65440), as in step 3 of reaction sequence 14.
3) 5-Aminolevulinate <=> Porphobilinogen. Reaction R00036 (hemB), as in step 4 of reaction sequence 14.
4) Porphobilinogen <=> Hydroxymethylbilane. Reaction R00084 (hemC), as in step 5 of reaction sequence 14.
5) Hydroxymethylbilane <=> Uroporphyrinogen III. Reaction R03165 (hemD), as in step 6 of reaction sequence 14.
6) Uroporphyrinogen III <=> Precorrin 2. 2 S-Adenosyl-L-methionine + Uroporphyrinogen III <=> 2 S-Adenosyl-L-homocysteine + Precorrin 2 (R03194, EC 2.1.1.107). Catalysed by uroporphyrinogen III methyltransferase / synthase: hemD.
7) Precorrin 2 <=> Sirohydrochlorin. Precorrin 2 + NAD+ <=> Sirohydrochlorin + NADH + H+ (R03947, EC 1.3.1.76). Catalysed by precorrin-2 dehydrogenase: DSCW_39610.
8) Sirohydrochlorin <=> Siroheme. Reaction R02864. No gene is listed for this step.

Reaction sequence 17 (genes listed for only part of it)
1) Chorismate <=> 4-Hydroxybenzoate. Reaction R01302. No gene is listed for this step.
2) 4-Hydroxybenzoate + all-trans-Polyprenyl diphosphate <=> 4-Hydroxy-3-polyprenylbenzoate. all-trans-Polyprenyl diphosphate + 4-Hydroxybenzoate <=> 4-Hydroxy-3-polyprenylbenzoate + Diphosphate (R05000, EC 2.5.1.39). Catalysed by 4-hydroxybenzoate polyprenyltransferase: DSCW_12310.
3) 4-Hydroxy-3-polyprenylbenzoate <=> 2-Polyprenylphenol. 2-Polyprenylphenol + CO2 <=> 4-Hydroxy-3-polyprenylbenzoate (R04985, EC 4.1.1.98). Catalysed by flavin prenyltransferase: ubiX (DSCW_12300).
4) 2-Polyprenylphenol <=> 2-Polyprenyl-6-hydroxyphenol. Reaction R13439. No gene is listed for this step.
5) 2-Polyprenyl-6-hydroxyphenol <=> 2-Polyprenyl-6-methoxyphenol. 2-Polyprenyl-6-hydroxyphenol + S-Adenosyl-L-methionine <=> 2-Polyprenyl-6-methoxyphenol + S-Adenosyl-L-homocysteine (R08769, EC 2.1.1.222). Catalysed by 2-polyprenyl-6-hydroxyphenyl methylase / 3-demethylubiquinone-9 3-methyltransferase: ubiG (DSCW_46680).
6) 2-Polyprenyl-6-methoxyphenol <=> 2-Methoxy-6-all-trans-polyprenyl-1,4-benzoquinol. Reaction R13440. No gene is listed for this step.
7) 2-Methoxy-6-all-trans-polyprenyl-1,4-benzoquinol <=> 5-Methoxy-2-methyl-3-(all-trans-polyprenyl)benzene-1,4-diol. S-Adenosyl-L-methionine + 2-Methoxy-6-all-trans-polyprenyl-1,4-benzoquinol <=> S-Adenosyl-L-homocysteine + 5-Methoxy-2-methyl-3-(all-trans-polyprenyl)benzene-1,4-diol (R09737, EC 2.1.1.201). Catalysed by demethylmenaquinone methyltransferase / 2-methoxy-6-polyprenyl-1,4-benzoquinol methylase: ubiE_1 (DSCW_41210), ubiE_2 (DSCW_46690).
8) 5-Methoxy-2-methyl-3-(all-trans-polyprenyl)benzene-1,4-diol <=> 3-Demethylubiquinol. Reaction R13441. No gene is listed for this step.
9) 3-Demethylubiquinol <=> Ubiquinol. S-Adenosyl-L-methionine + 3-Demethylubiquinol <=> S-Adenosyl-L-homocysteine + Ubiquinol (R12657, EC 2.1.1.64). Catalysed by 2-polyprenyl-6-hydroxyphenyl methylase / 3-demethylubiquinone-9 3-methyltransferase: ubiG.

Reaction sequence 18 (genes listed for only part of it)
1) Ammonia <=> L-Glutamine. ATP + L-Glutamate + Ammonia <=> ADP + Orthophosphate + L-Glutamine (R00253, EC 6.3.1.2). Catalysed by glutamine synthetase: glnA (DSCW_45190).
2) L-Glutamine <=> Carbamoyl phosphate. 2 ATP + L-Glutamine + HCO3- + H2O <=> 2 ADP + Orthophosphate + L-Glutamate + Carbamoyl phosphate (R00575, EC 6.3.5.5). Catalysed by carbamoyl-phosphate synthase large subunit: DSCW_02010, carB (DSCW_34330); carbamoyl-phosphate synthase small subunit: carA (DSCW_34340).
3) Carbamoyl phosphate <=> L-Citrulline. Carbamoyl phosphate + L-Ornithine <=> Orthophosphate + L-Citrulline (R01398, EC 2.1.3.3). Catalysed by ornithine carbamoyltransferase: DSCW_03150, argF (DSCW_62360).
4) L-Citrulline <=> N-(L-Arginino)succinate. ATP + L-Citrulline + L-Aspartate <=> AMP + Diphosphate + N-(L-Arginino)succinate (R01954, EC 6.3.4.5). Catalysed by argininosuccinate synthase: argG (DSCW_01760).
5) N-(L-Arginino)succinate <=> L-Arginine. N-(L-Arginino)succinate <=> Fumarate + L-Arginine (R01086, EC 4.3.2.1). Catalysed by argininosuccinate lyase: argH (DSCW_01770).
6) L-Arginine <=> CO2 + Ammonia. Reaction R13308. No gene is listed for this step.

Reaction sequence 19
1) Dimethylallyl diphosphate + Isopentenyl diphosphate <=> Geranyl diphosphate. Dimethylallyl diphosphate + Isopentenyl diphosphate <=> Diphosphate + Geranyl diphosphate (R01658, EC 2.5.1.1). Catalysed by geranylgeranyl diphosphate synthase, type II: DSCW_09790.
2) Geranyl diphosphate + Isopentenyl diphosphate <=> trans,trans-Farnesyl diphosphate. Geranyl diphosphate + Isopentenyl diphosphate <=> Diphosphate + trans,trans-Farnesyl diphosphate (R02003, EC 2.5.1.10). Catalysed by geranylgeranyl diphosphate synthase, type II: DSCW_09790.
3) trans,trans-Farnesyl diphosphate + Isopentenyl diphosphate <=> Geranylgeranyl diphosphate. trans,trans-Farnesyl diphosphate + Isopentenyl diphosphate <=> Diphosphate + Geranylgeranyl diphosphate (R02061, EC 2.5.1.29). Catalysed by geranylgeranyl diphosphate synthase, type II: DSCW_09790.

Further reactions
- 3-Oxo-OPC8-CoA <=> OPC6-CoA. OPC6-CoA + Acetyl-CoA <=> CoA + 3-Oxo-OPC8-CoA (R07891, EC 2.3.1.16). Catalysed by acetyl-CoA acyltransferase: DSCW_45630.
- 3-Oxo-OPC6-CoA <=> OPC4-CoA. OPC4-CoA + Acetyl-CoA <=> CoA + 3-Oxo-OPC6-CoA (R07895, EC 2.3.1.16). Catalysed by acetyl-CoA acyltransferase: DSCW_45630.
- 3-Oxo-OPC4-CoA <=> (+)-7-Isojasmonic acid CoA. (+)-7-Isojasmonic acid CoA + Acetyl-CoA <=> CoA + 3-Oxo-OPC4-CoA (R07899, EC 2.3.1.16). Catalysed by acetyl-CoA acyltransferase: DSCW_45630.
- Acetyl-CoA <=> Acetoacetyl-CoA. 2 Acetyl-CoA <=> CoA + Acetoacetyl-CoA (R00238, EC 2.3.1.16, 2.3.1.9). Catalysed by acetyl-CoA C-acetyltransferase: DSCW_00500, DSCW_05150, DSCW_14350, DSCW_14480, DSCW_16090, DSCW_16100, DSCW_19140, DSCW_19210, DSCW_19470, DSCW_20450, DSCW_29800, DSCW_29830, DSCW_33650, DSCW_49490, thil (DSCW_52450), DSCW_52670, thlA (DSCW_55510), DSCW_55590, DSCW_55600, DSCW_58190, DSCW_64970; acetyl-CoA acyltransferase: DSCW_45630.
- trans-Anhydromevalonate 5-phosphate <=> Isopentenyl phosphate. trans-Anhydromevalonate 5-phosphate <=> Isopentenyl phosphate + CO2 (R12895, EC 4.1.1.126). Catalysed by flavin prenyltransferase: ubiX.
- 1,4-Dihydroxy-2-naphthoyl-CoA <=> 1,4-Dihydroxy-2-naphthoate. 1,4-Dihydroxy-2-naphthoyl-CoA + H2O <=> 1,4-Dihydroxy-2-naphthoate + CoA (R07262, EC 3.1.2.28). Catalysed by 1,4-dihydroxy-2-naphthoyl-CoA hydrolase: DSCW_49350.
- 2-Phosphoglycolate <=> Glycolate. 2-Phosphoglycolate + H2O <=> Glycolate + Orthophosphate (R01334, EC 3.1.3.18). Catalysed by phosphoglycolate phosphatase: DSCW_07920, DSCW_28810, gph (DSCW_56360).
- Glycolate + Oxygen <=> Glyoxylate + Hydrogen peroxide (R00475, EC 1.1.3.15). Catalysed by glycolate dehydrogenase FAD-linked subunit: glcD-1 (DSCW_18750), glcD_1 (DSCW_45010); glycolate dehydrogenase iron-sulfur subunit: DSCW_45000.
- Hydrogen peroxide <=> Oxygen. 2 Hydrogen peroxide <=> Oxygen + 2 H2O (R00009, EC 1.11.1.6). Catalysed by catalase: katA (DSCW_19960).
- Glyoxylate + L-Glutamate <=> 2-Oxoglutarate + Glycine. Glycine + 2-Oxoglutarate <=> Glyoxylate + L-Glutamate (R00372, EC 2.6.1.44, 2.6.1.-). Catalysed by alanine-glyoxylate transaminase / serine-glyoxylate transaminase / serine-pyruvate transaminase: DSCW_64540; 2-aminoadipate transaminase: DSCW_40060.
- Glycine <=> L-Serine. 5,10-Methylenetetrahydrofolate + Glycine + H2O <=> Tetrahydrofolate + L-Serine (R00945, EC 2.1.2.1). Catalysed by glycine hydroxymethyltransferase: glyA_1 (DSCW_38390), glyA_2 (DSCW_55180).
- L-Serine + Glyoxylate <=> Hydroxypyruvate + Glycine (R00588, EC 2.6.1.45). Catalysed by alanine-glyoxylate transaminase / serine-glyoxylate transaminase / serine-pyruvate transaminase: DSCW_64540.
- Glycine <=> Ammonia. Glycine + Tetrahydrofolate + NAD+ <=> 5,10-Methylenetetrahydrofolate + Ammonia + CO2 + NADH + H+ (R01221, EC 1.4.1.27). Catalysed by glycine cleavage system P protein (glycine dehydrogenase) subunit 1: DSCW_46080; glycine cleavage system P protein (glycine dehydrogenase) subunit 2: DSCW_46070; dihydrolipoyl dehydrogenase: lpdA-1 (DSCW_37840), lpdA (DSCW_43520); glycine cleavage system T protein (aminomethyltransferase): DSCW_46100; glycine cleavage system H protein: gcvH (DSCW_46090).
- 1,4-Dihydroxy-2-naphthoate + all-trans-Polyprenyl diphosphate <=> Demethylmenaquinol. all-trans-Polyprenyl diphosphate + 1,4-Dihydroxy-2-naphthoate <=> Demethylmenaquinol + Diphosphate + CO2 (R10757, EC 2.5.1.74). Catalysed by 1,4-dihydroxy-2-naphthoate polyprenyltransferase: menA (DSCW_58880).
- Demethylmenaquinol <=> Menaquinol. Demethylmenaquinol + S-Adenosyl-L-methionine <=> Menaquinol + S-Adenosyl-L-homocysteine (R09736, EC 2.1.1.163). Catalysed by demethylmenaquinone methyltransferase / 2-methoxy-6-polyprenyl-1,4-benzoquinol methylase: ubiE_1, ubiE_2.
- D-Fructose 6-phosphate <=> D-Mannose 6-phosphate. D-Mannose 6-phosphate <=> D-Fructose 6-phosphate (R00772, EC 5.3.1.8). Catalysed by mannose-6-phosphate isomerase: DSCW_10880.
- Anthraniloyl-CoA <=> 2-Methylquinolin-4-ol. Anthraniloyl-CoA + 2 Malonyl-CoA <=> 2-Methylquinolin-4-ol + 3 CO2 + 3 CoA (R12049, EC 2.3.1.-). Catalysed by acyl carrier protein: acpP-1 (DSCW_27770), DSCW_27800, DSCW_37530, DSCW_38060, acpP (DSCW_38360).
- Indoleglycerol phosphate <=> Indole. Indoleglycerol phosphate <=> Indole + D-Glyceraldehyde 3-phosphate (R02340, EC 4.2.1.20). Catalysed by tryptophan synthase alpha chain: trpA; tryptophan synthase beta chain: trpB; tryptophan synthase beta chain: trpB-2.
- L-Methionine <=> S-Adenosyl-L-methionine. Orthophosphate + Diphosphate + S-Adenosyl-L-methionine <=> ATP + L-Methionine + H2O (R00177, EC 2.5.1.6). Catalysed by S-adenosylmethionine synthetase: metK (DSCW_35100), DSCW_62180.
- ADP-glucose <=> Amylose. ADP-glucose + Amylose <=> ADP + Amylose (R02421, EC 2.4.1.21). Catalysed by starch synthase: glgA (DSCW_31690).
- Amylose <=> Starch (R02110, EC 2.4.1.18). Catalysed by 1,4-alpha-glucan branching enzyme: DSCW_31680.
- Chorismate <=> Prephenate (R01715, EC 5.4.99.5). Catalysed by chorismate mutase / prephenate dehydratase: DSCW_36980.
- Prephenate <=> Phenylpyruvate. Prephenate <=> Phenylpyruvate + H2O + CO2 (R01373, EC 4.2.1.51). Catalysed by prephenate dehydratase: pheA (DSCW_36900); chorismate mutase / prephenate dehydratase: DSCW_36980.
- Phenylpyruvate <=> L-Phenylalanine. L-Phenylalanine + 2-Oxoglutarate <=> Phenylpyruvate + L-Glutamate (R00694, EC 2.6.1.1, 2.6.1.9). Catalysed by aspartate aminotransferase: aspC (DSCW_36920); histidinol-phosphate aminotransferase: hisC2; aspartate aminotransferase: DSCW_45130.
- L-Arogenate <=> L-Phenylalanine. L-Arogenate <=> L-Phenylalanine + H2O + CO2 (R00691, EC 4.2.1.51). Catalysed by prephenate dehydratase: pheA; chorismate mutase / prephenate dehydratase: DSCW_36980.
- trans,trans-Farnesyl diphosphate <=> di-trans,poly-cis-Undecaprenyl diphosphate. trans,trans-Farnesyl diphosphate + 8 Isopentenyl diphosphate <=> di-trans,poly-cis-Undecaprenyl diphosphate + 8 Diphosphate (R06447, EC 2.5.1.31). Catalysed by undecaprenyl diphosphate synthase: uppS (DSCW_67070).
- trans,trans-Farnesyl diphosphate <=> all-trans-Octaprenyl diphosphate. trans,trans-Farnesyl diphosphate + 5 Isopentenyl diphosphate <=> all-trans-Octaprenyl diphosphate + 5 Diphosphate (R09248, EC 2.5.1.90). Catalysed by octaprenyl-diphosphate synthase: ispB (DSCW_35730).
- S-Farnesyl protein <=> Protein C-terminal S-farnesyl-L-cysteine. S-Farnesyl protein + H2O <=> Protein C-terminal S-farnesyl-L-cysteine + Peptide (R09845, EC 3.4.24.84). Catalysed by STE24 endopeptidase: DSCW_03300.

Name of this pathway: Biosynthesis of secondary metabolites - Desulfosarcina widdelii
KEGG pathway dwd01110
Class: Pathway map
